Arginine and proline metabolism in Enterococcus faecalis S613
Subsystem of AGORA2 Enterococcus faecalis S613, a genome-scale metabolic model of Enterococcus faecalis S613, version 2.01. It holds 22 reactions and 45 genes.

- 5-Deoxyadenosine + H2O → 5-deoxyribose + Adenine in the cytosol. 5-deoxyadenosine nuclosidase, no gene assigned.
- S-Adenosyl-L-methionine + H+ → S-Adenosylmethioninamine + CO2 in the cytosol. Adenosylmethionine Decarboxylase (EC 4.1.1.50), no gene assigned. Rhea 15984; KEGG R00178; MetaNetX MNXR95455.
- agmatinium(2+) + H2O → N-Carbamoylputrescine + Ammonium in the cytosol. Agmantine deiminase (EC 3.5.3.12), encoded by WP_002368030.1 or HMPREF9376_RS16640 or WP_002390511.1 or HMPREF9376_RS16645. MetaNetX MNXR81576.
- L-arginine + H2O → L-citrulline + Ammonium in the cytosol. Arginine deiminase (EC 3.5.3.6), encoded by (WP_002356129.1 or HMPREF9376_RS13280) or (WP_002356129.1 or HMPREF9376_RS13280). MetaNetX MNXR81722.
- ATP + CO2 + Ammonium ⇌ ADP + Carbamoyl phosphate + 2 H+ in the cytosol. Carbamate kinase (EC 2.7.2.2), encoded by HMPREF9376_RS05845 or HMPREF9376_RS05540 or HMPREF9376_RS13270 or HMPREF9376_RS16650 or WP_002368031.1 or WP_002368908.1. MetaNetX MNXR81878.
- N(2)-acetyl-L-ornithine + Carbamoyl phosphate → N-Acetyl-L-citrulline + phosphate in the cytosol. N-acetylornithine carbamoyltransferase (EC 2.1.3.9), encoded by WP_002369388.1 or HMPREF9376_RS17660. MetaNetX MNXR8742.
- 2-Oxoglutarate + erythro-4-hydroxy-L-glutamate(1-) → 4-hydroxy-2-oxoglutarate(2-) + L-glutamate in the cytosol. L-Erythro-4-Hydroxyglutamate:2-Oxoglutarate Aminotransferase (EC 2.6.1.1), encoded by HMPREF9376_RS13225 or HMPREF9376_RS07125 or WP_002368148.1 or WP_002368990.1 or HMPREF9376_RS14050. MetaNetX MNXR33771.
- 4-hydroxy-2-oxoglutarate(2-) ⇌ glyoxylate + Pyruvate in the cytosol. 2-dehydro-3-deoxy-phosphogluconate aldolase (EC 4.1.2.14), encoded by ((HMPREF9376_RS14295 or HMPREF9376_RS04000 or HMPREF9376_RS15645) and (HMPREF9376_RS15645 or WP_002359031.1 or HMPREF9376_RS14295 or HMPREF9376_RS04000)) or (HMPREF9376_RS14295 or HMPREF9376_RS04000 or HMPREF9376_RS15645 or WP_002359031.1). MetaNetX MNXR1487.
- ATP + L-glutamate → ADP + L-Glutamate 5-phosphate in the cytosol. glutamate 5-kinase (EC 2.7.2.11), encoded by 699185.3.128.peg. MetaNetX MNXR32778.
- L-Glutamate 5-phosphate + H+ + NADPH ⇌ L-Glutamate 5-semialdehyde + NADP+ + phosphate in the cytosol. Glutamate-5-semialdehyde dehydrogenase, reversible (EC 1.2.1.41), encoded by 699185.3.129.peg. MetaNetX MNXR2454.
- N(2)-acetyl-L-ornithine + L-glutamate ⇌ N-acetyl-L-glutamate(2-) + Ornithine in the cytosol. ornithine transacetylase (EC 2.3.1.35), encoded by 699185.3.2823_17.peg or 699185.3.35_17.peg or 699185.3.358_17.peg. MetaNetX MNXR32051.
- 4-Aminobutanoate + L-arginine ⇌ 4-Guanidinobutanoate + Ornithine in the cytosol. L-Arginine:glycine amidinotransferase, encoded by HMPREF9376_RS11575.
- 4-Guanidinobutanoate + H2O ⇌ 4-Aminobutanoate + Urea in the cytosol. 4-Guanidinobutanoate amidinohydrolase, encoded by HMPREF9376_RS08165 or HMPREF9376_RS08160 or HMPREF9376_RS05825 or HMPREF9376_RS03885 or WP_002367937.1 or HMPREF9376_RS05870.
- Ornithine → Ammonium + L-proline in the cytosol. ornithine cyclodeaminase (EC 4.3.1.12), encoded by 699185.3.1836.peg or 699185.3.2367.peg. MetaNetX MNXR83536.
- NADP+ + L-proline ⇌ 1-Pyrroline-5-carboxylate + 2 H+ + NADPH in the cytosol. L-ProlineNADP+ 5-oxidoreductase (EC 1.5.1.2), encoded by HMPREF9376_RS13710 or HMPREF9376_RS07325 or WP_002362189.1 or WP_002368192.1. MetaNetX MNXR7299.
- NAD+ + L-proline → 1-Pyrroline-5-carboxylate + 2 H+ + NADH in the cytosol. L-ProlineNAD+ 5-Oxidoreductase (EC 1.5.1.2, 1.5.99.8), encoded by WP_002362189.1 or HMPREF9376_RS07325 or HMPREF9376_RS13710 or WP_002368192.1. Rhea 14108; KEGG R01248; MetaNetX MNXR102303.
- 2-Oxoglutarate + Ornithine → L-Glutamate 5-semialdehyde + L-glutamate in the cytosol. ornithine transaminase (EC 2.6.1.13), no gene assigned. MetaNetX MNXR32050.
- Glutathionylspermidine + H2O → Reduced glutathione + Spermidine in the cytosol. Glutathionylspermidine amidase (EC 3.5.1.78), encoded by WP_002389547.1. MetaNetX MNXR2822.
- Putrescine + Spermidine ⇌ trimethylenediaminium + Homospermidine in the cytosol. Spermidine:putrescine 4-aminobutyltransferase, encoded by WP_002358342.1 or WP_002390700.1.
- 2 Putrescine ⇌ Homospermidine + Ammonium in the cytosol. Putrescine:putrescine 4-aminobutyltransferase (ammonia-forming), encoded by WP_002358342.1 or WP_002390700.1.
- 5-Methylthioadenosine + H2O → 5-Methylthio-D-ribose + Adenine in the cytosol. methylthioadenosine nucleosidase (EC 3.2.2.16), encoded by HMPREF9376_RS04745 and HMPREF9376_RS04745. MetaNetX MNXR3638.
- 2 H2O + 2 H+ + N2-Succinyl-L-arginine → CO2 + 2 Ammonium + N2-Succinyl-L-ornithine in the cytosol. Succinylarginine dihydrolase (EC 2.6.1.69), encoded by WP_002356129.1 or HMPREF9376_RS13280. MetaNetX MNXR84149.

Genes: HMPREF9376_RS08165, HMPREF9376_RS08160, HMPREF9376_RS05825, HMPREF9376_RS03885, WP_002367937.1, HMPREF9376_RS05870, WP_002369388.1, HMPREF9376_RS17660, WP_002368030.1, HMPREF9376_RS16640, WP_002390511.1, HMPREF9376_RS16645, HMPREF9376_RS11575, WP_002356129.1, HMPREF9376_RS13280, HMPREF9376_RS05845, HMPREF9376_RS05540, HMPREF9376_RS13270, HMPREF9376_RS16650, WP_002368031.1, WP_002368908.1, HMPREF9376_RS14295, HMPREF9376_RS04000, HMPREF9376_RS15645, WP_002359031.1, HMPREF9376_RS13225, HMPREF9376_RS07125, WP_002368148.1, WP_002368990.1, HMPREF9376_RS14050, 699185.3.129.peg, 699185.3.128.peg, WP_002389547.1, HMPREF9376_RS04745, 699185.3.1836.peg, 699185.3.2367.peg, 699185.3.2823_17.peg, 699185.3.35_17.peg, 699185.3.358_17.peg, HMPREF9376_RS13710, HMPREF9376_RS07325, WP_002362189.1, WP_002368192.1, WP_002358342.1, WP_002390700.1